One subsystem of 1262796.0 (lanl/friendlyNets), a genome-scale metabolic model of Clostridium sp. CAG:343: 4 reactions and 2 genes.
The model file names no subsystems; reactions are grouped by the subsystem or pathway that their identifiers have in BiGG, VMH, KEGG or MetaCyc, so a group may be only a fragment of its pathway.

- Cys-Gly + H2O <-> Glycine + L-Cysteine in the cytosol. L-cysteinylglycine dipeptidase (EC 3.4.11.1, 3.4.11.2, 3.4.11.23), encoded by CDC05462.1 or CDC06217.1.
- H2O + GSH -> L-Glutamate + Cys-Gly in the cytosol. glutathione gamma-glutamylaminopeptidase (EC 2.3.2.2, 3.4.19.13), no gene assigned.
- Oxidized glutathione + H+ + Sulfite + H2S -> 2 GSH + H2S2O3 in the cytosol. Thiosulfate:thiol sulfurtransferase (EC 2.8.1.3), no gene assigned.
- O2 + 2 GSH -> H2O2 + Oxidized glutathione in the cytosol. Glutathione:oxygen oxidoreductase (EC 1.8.3.3), no gene assigned.

Genes: CDC05462.1, CDC06217.1

Subsystem: Glutathione metabolism